Nucleotide Salvage Pathway in an organism or community that the file does not name
Subsystem of MegaModel for ASV00899;seqs=17749;samples=236 from 1 members (ModelSEED/MicrobiomeNotebooks), a genome-scale metabolic model of an organism or community that the file does not name. It holds 53 reactions and 25 genes.
The model file names no subsystems; reactions are grouped by the subsystem or pathway that their identifiers have in BiGG, VMH, KEGG or MetaCyc, so a group may be only a fragment of its pathway.

1. Adenylate Kinase, EC 2.7.4.3
   AMP + ATP <=> 2 ADP  (cytosol)
   Genes: g.209880.CDS.1166
   Rhea 12976; KEGG R00127; MetaNetX MNXR95450

2. ADPribose Diphosphatase, EC 3.6.1.13
   ADPribose + H2O => alpha-D-Ribose 5-phosphate + AMP + 2 H+  (cytosol)
   Genes: g.209880.CDS.1040
   MetaNetX MNXR95480

3. Cytidylate Kinase (CMP), EC 2.7.4.14, 2.7.4.25
   ATP + CMP <=> CDP + ADP  (cytosol)
   Genes: g.209880.CDS.1275 or g.209880.CDS.545
   Rhea 11603; KEGG R00512; MetaNetX MNXR97047

4. Nucleoside-Diphosphate Kinase (ATP:CDP), EC 2.7.4.6
   ATP + CDP <=> ADP + CTP  (cytosol)
   Rhea 25240; KEGG R00570; MetaNetX MNXR101936

5. ribonucleoside-triphosphate reductase (CTP), EC 1.17.4.2
   CTP + Reduced thioredoxin => dCTP + H2O + Oxidized thioredoxin  (cytosol)
   Genes: g.209880.CDS.240
   KEGG R02022; MetaNetX MNXR104076

6. Cytidylate Kinase (dCMP), EC 2.7.4.13, 2.7.4.14, 2.7.4.25
   ATP + dCMP <=> dCDP + ADP  (cytosol)
   Genes: g.209880.CDS.1275 or g.209880.CDS.545
   Rhea 25097; KEGG R01665; MetaNetX MNXR97053

7. Deoxyguanylate Kinase (dGMP:ATP), EC 2.7.4.12, 2.7.4.13, 2.7.4.8
   dGMP + ATP <=> dGDP + ADP  (cytosol)
   Genes: g.209880.CDS.1034 or g.209880.CDS.1034
   Rhea 12700; KEGG R02090; MetaNetX MNXR97320

8. Nucleoside-Diphosphate Kinase (ATP:GDP), EC 2.7.4.6
   ATP + GDP <=> ADP + GTP  (cytosol)
   Rhea 27689; KEGG R00330; MetaNetX MNXR96119

9. Nucleoside-Diphosphate Kinase (ATP:UDP), EC 2.7.4.6
   ATP + UDP <=> ADP + UTP  (cytosol)
   Rhea 25101; KEGG R00156; MetaNetX MNXR101935

10. ribonucleoside-triphosphate reductase (UTP), EC 1.17.4.2
   Reduced thioredoxin + UTP => dUTP + H2O + Oxidized thioredoxin  (cytosol)
   Genes: g.209880.CDS.240
   KEGG R02023; MetaNetX MNXR104079

11. DUTP Diphosphatase, EC 3.6.1.-, 3.6.1.23, 3.6.1.9
   dUTP + H2O => dUMP + H+ + Diphosphate  (cytosol)
   Genes: g.209880.CDS.495 or g.209880.CDS.560
   Rhea 10251; KEGG R02100; MetaNetX MNXR97822

12. 5-Nucleotidase (dUMP), EC 3.1.3.5, 3.1.3.89
   dUMP + H2O => Deoxyuridine + phosphate  (cytosol)
   Genes: g.209880.CDS.179 or g.209880.CDS.292
   Rhea 29358; KEGG R02102; MetaNetX MNXR102028

13. Deoxyuridine Kinase (ATP:Deoxyuridine), EC 2.7.1.145, 2.7.1.21
   ATP + Deoxyuridine => ADP + dUMP + H+  (cytosol)
   Genes: g.209880.CDS.302
   Rhea 28209; KEGG R02099; MetaNetX MNXR97817

14. Thymidylate Synthase, EC 2.1.1.45
   dUMP + 5,10-Methylenetetrahydrofolate => 7,8-Dihydrofolate + dTMP  (cytosol)
   Genes: g.209880.CDS.1107
   KEGG R02101; MetaNetX MNXR104889

15. DTMP Kinase, EC 2.7.4.12, 2.7.4.13, 2.7.4.9
   dTMP + ATP => dTDP + ADP  (cytosol)
   Genes: g.209880.CDS.603
   Rhea 13520; KEGG R02094; MetaNetX MNXR97804

16. Nucleoside-Diphosphate Kinase (ATP:dTDP), EC 2.7.4.6
   ATP + dTDP <=> ADP + dTTP  (cytosol)
   Rhea 27685; KEGG R02093; MetaNetX MNXR101937

17. 5-Nucleotidase (dTMP), EC 3.1.3.35, 3.1.3.5, 3.1.3.89
   dTMP + H2O => Thymidine + phosphate  (cytosol)
   Genes: g.209880.CDS.179
   Rhea 11083; KEGG R01569; MetaNetX MNXR102035

18. Thymidine Kinase (ATP:Thymidine), EC 2.7.1.145, 2.7.1.21
   ATP + Thymidine => ADP + dTMP + H+  (cytosol)
   Genes: g.209880.CDS.302
   KEGG R01567; MetaNetX MNXR104885

19. Deoxyuridine Phosphorylase, EC 2.4.2.1, 2.4.2.2, 2.4.2.3, 2.4.2.4
   Deoxyuridine + phosphate <=> 2-Deoxy-D-ribose 1-phosphate + uracil  (cytosol)
   Genes: g.209880.CDS.28 or g.209880.CDS.960
   Rhea 22827; KEGG R02484; MetaNetX MNXR97818

20. Purine-Nucleoside Phosphorylase (Deoxyadenosine), EC 2.4.2.1
   2-deoxyadenosine + phosphate <=> 2-Deoxy-D-ribose 1-phosphate + Adenine  (cytosol)
   Genes: g.209880.CDS.28
   Rhea 27745; KEGG R02557; MetaNetX MNXR103344

21. Purine-Nucleoside Phosphorylase (Deoxyguanosine), EC 2.4.2.1, 2.4.2.4
   Deoxyguanosine + phosphate <=> 2-Deoxy-D-ribose 1-phosphate + Guanine  (cytosol)
   Genes: g.209880.CDS.28
   Rhea 27741; KEGG R01969; MetaNetX MNXR103346

22. Purine-Nucleoside Phosphorylase (Deoxyinosine), EC 2.4.2.1, 2.4.2.4
   Deoxyinosine + phosphate <=> 2-Deoxy-D-ribose 1-phosphate + Hypoxanthine  (cytosol)
   Genes: g.209880.CDS.28
   Rhea 27753; KEGG R02748; MetaNetX MNXR103348

23. Hypoxanthine Phosphoribosyltransferase (Hypoxanthine), EC 2.4.2.8
   Hypoxanthine + 5-Phospho-alpha-D-ribose 1-diphosphate => IMP + Diphosphate  (cytosol)
   Genes: g.209880.CDS.264
   Rhea 17976; KEGG R01132; MetaNetX MNXR100752

24. 5-Nucleotidase (IMP), EC 3.1.3.5, 3.1.3.99
   H2O + IMP => Inosine + phosphate  (cytosol)
   Genes: g.209880.CDS.179
   Rhea 27721; KEGG R01126; MetaNetX MNXR102030

25. Purine-Nucleoside Phosphorylase (Inosine), EC 2.4.2.1, 2.4.2.15
   Inosine + phosphate <=> Hypoxanthine + alpha-D-Ribose 1-phosphate  (cytosol)
   Genes: g.209880.CDS.28
   Rhea 27649; KEGG R01863; MetaNetX MNXR103347

26. Purine-Nucleoside Phosphorylase (Adenosine), EC 2.4.2.1
   Adenosine + phosphate <=> Adenine + alpha-D-Ribose 1-phosphate  (cytosol)
   Genes: g.209880.CDS.28
   Rhea 27645; KEGG R01561; MetaNetX MNXR103343

27. Adenine Phosphoribosyltransferase, EC 2.4.2.7, 2.4.2.8
   5-Phospho-alpha-D-ribose 1-diphosphate + Adenine => AMP + Diphosphate  (cytosol)
   Genes: g.209880.CDS.269
   Rhea 16612; KEGG R00190; MetaNetX MNXR95482

28. Purine-Nucleoside Phosphorylase (Guanosine), EC 2.4.2.1, 2.4.2.15
   Guanosine + phosphate <=> Guanine + alpha-D-Ribose 1-phosphate  (cytosol)
   Genes: g.209880.CDS.28
   Rhea 13236; KEGG R02147; MetaNetX MNXR103345

29. Guanine Phosphoribosyltransferase, EC 2.4.2.22, 2.4.2.7, 2.4.2.8
   Guanine + 5-Phospho-alpha-D-ribose 1-diphosphate => GMP + Diphosphate  (cytosol)
   Genes: g.209880.CDS.264
   Rhea 25427; KEGG R01229; MetaNetX MNXR100409

30. Guanylate Kinase (GMP:ATP), EC 2.7.4.8
   ATP + GMP <=> ADP + GDP  (cytosol)
   Genes: g.209880.CDS.1034 or g.209880.CDS.1034
   Rhea 20783; KEGG R00332; MetaNetX MNXR100144

31. 5-Nucleotidase (GMP), EC 3.1.3.5
   GMP + H2O => Guanosine + phosphate  (cytosol)
   Genes: g.209880.CDS.179
   Rhea 27717; KEGG R01227; MetaNetX MNXR100381

32. Purine-Nucleoside Phosphorylase (Xanthosine), EC 2.4.2.-, 2.4.2.1
   phosphate + xanthosine <=> Xanthine + alpha-D-Ribose 1-phosphate  (cytosol)
   Genes: g.209880.CDS.28
   Rhea 27641; KEGG R02297; MetaNetX MNXR103349

33. Pyrimidine-Nucleoside Phosphorylase (Uracil), EC 2.4.2.2, 2.4.2.3
   phosphate + Uridine <=> alpha-D-Ribose 1-phosphate + uracil  (cytosol)
   Genes: g.209880.CDS.960
   Rhea 24391; KEGG R01876; MetaNetX MNXR103377

34. uracil phosphoribosyltransferase, EC 2.4.2.9
   5-Phospho-alpha-D-ribose 1-diphosphate + uracil => Diphosphate + UMP  (cytosol)
   Genes: unknown gene and g.209880.CDS.905
   KEGG R00966; MetaNetX MNXR105142

35. 5-Nucleotidase (UMP), EC 3.1.3.5
   H2O + UMP => phosphate + Uridine  (cytosol)
   Genes: g.209880.CDS.179
   Rhea 29362; KEGG R00963; MetaNetX MNXR102032

36. Uridine Kinase (ATP:Uridine), EC 2.7.1.213, 2.7.1.48
   ATP + Uridine => ADP + H+ + UMP  (cytosol)
   Genes: g.209880.CDS.1124
   KEGG R00964; MetaNetX MNXR105162

37. UMP Kinase, EC 2.7.4.14, 2.7.4.22, 2.7.4.4
   ATP + UMP <=> ADP + UDP  (cytosol)
   Genes: g.209880.CDS.486 or g.209880.CDS.1166 or g.209880.CDS.1034
   KEGG R00158; MetaNetX MNXR105118

38. uridine kinase (GTP:Uridine), EC 2.7.1.48
   GTP + Uridine => GDP + H+ + UMP  (cytosol)
   Genes: g.209880.CDS.1124
   KEGG R00968; MetaNetX MNXR105163

39. Nicotinate-Nucleotide Adenylyltransferase, EC 2.7.7.1, 2.7.7.18
   ATP + H+ + Nicotinate D-ribonucleotide => Deamino-NAD+ + Diphosphate  (cytosol)
   Genes: g.209880.CDS.700 or g.209880.CDS.700
   Rhea 22863; KEGG R03005; MetaNetX MNXR101978

40. 5-Nucleotidase (XMP), EC 3.1.3.5
   H2O + Xanthosine 5-phosphate => xanthosine + phosphate  (cytosol)
   Genes: g.209880.CDS.179
   Rhea 28533; KEGG R02719; MetaNetX MNXR102029

41. 5-Nucleotidase (dCMP), EC 3.1.3.5, 3.1.3.89
   dCMP + H2O => Deoxycytidine + phosphate  (cytosol)
   Genes: g.209880.CDS.179
   Rhea 29366; KEGG R01664; MetaNetX MNXR102033

42. Deoxycytidine Deaminase, EC 3.5.4.5
   Deoxycytidine + H2O + H+ => Deoxyuridine + Ammonium  (cytosol)
   Genes: g.209880.CDS.636 or g.209880.CDS.1117
   Rhea 13436; KEGG R02485; MetaNetX MNXR97207

43. 5-Nucleotidase (CMP), EC 3.1.3.5, 3.1.3.91
   CMP + H2O => Cytidine + phosphate  (cytosol)
   Genes: g.209880.CDS.179
   Rhea 29370; KEGG R00511; MetaNetX MNXR102034

44. Cytidine Deaminase, EC 3.5.4.5
   Cytidine + H2O + H+ => Uridine + Ammonium  (cytosol)
   Genes: g.209880.CDS.636 or g.209880.CDS.1117
   Rhea 16072; KEGG R01878; MetaNetX MNXR97039

45. ATPcytidine 5-Phosphotransferase, EC 2.7.1.213, 2.7.1.48
   ATP + Cytidine => ADP + CMP + H+  (cytosol)
   Genes: g.209880.CDS.1124
   Rhea 24677; KEGG R00513; MetaNetX MNXR97041

46. cytidine kinase (GTP), EC 2.7.1.213, 2.7.1.48
   Cytidine + GTP => GDP + CMP + H+  (cytosol)
   Genes: g.209880.CDS.1124
   Rhea 28165; KEGG R00517; MetaNetX MNXR97042

47. 5-Nucleotidase (dAMP), EC 3.1.3.5, 3.1.3.89
   dAMP(2-) + H2O => 2-deoxyadenosine + phosphate  (cytosol)
   Genes: g.209880.CDS.179
   Rhea 29374; KEGG R02088; MetaNetX MNXR102036

48. 5-Nucleotidase (AMP), EC 3.1.3.5
   AMP + H2O => Adenosine + phosphate  (cytosol)
   Genes: g.209880.CDS.179
   Rhea 29378; KEGG R00183; MetaNetX MNXR102037

49. Adenosine Kinase, EC 2.7.1.20, 2.7.1.74
   Adenosine + ATP => ADP + AMP + H+  (cytosol)
   Genes: g.209880.CDS.1207
   Rhea 20827; KEGG R00185; MetaNetX MNXR95456

50. 5-Nucleotidase (dGMP), EC 3.1.3.5, 3.1.3.89
   dGMP + H2O => Deoxyguanosine + phosphate  (cytosol)
   Genes: g.209880.CDS.179
   Rhea 29382; KEGG R01968; MetaNetX MNXR102038

51. ribonucleoside-triphosphate reductase (ATP), EC 1.17.4.2
   ATP + Reduced thioredoxin => dATP + H2O + Oxidized thioredoxin  (cytosol)
   Genes: g.209880.CDS.240
   KEGG R02014; MetaNetX MNXR104070

52. ribonucleoside-triphosphate reductase (GTP), EC 1.17.4.2
   GTP + Reduced thioredoxin => dGTP + H2O + Oxidized thioredoxin  (cytosol)
   Genes: g.209880.CDS.240
   KEGG R02020; MetaNetX MNXR104073

53. Nucleoside triphosphate tripolyhydrolase, EC 3.1.5.1
   dGTP + H2O => Deoxyguanosine + triphosphate(5-)  (cytosol)
   Genes: g.209880.CDS.693
   MetaNetX MNXR69563

Genes: g.209880.CDS.1166, g.209880.CDS.1207, g.209880.CDS.1040, g.209880.CDS.269, g.209880.CDS.636, g.209880.CDS.1117, g.209880.CDS.1124, g.209880.CDS.1275, g.209880.CDS.545, g.209880.CDS.1034, g.209880.CDS.603, g.209880.CDS.302, g.209880.CDS.28, g.209880.CDS.960, g.209880.CDS.495, g.209880.CDS.560, g.209880.CDS.264, g.209880.CDS.700, g.209880.CDS.179, g.209880.CDS.292, g.209880.CDS.693, g.209880.CDS.240, g.209880.CDS.1107, g.209880.CDS.486, g.209880.CDS.905